# RNA polymerase - Sorangium cellulosum So ce56
KEGG pathway scl03020
Organism: Sorangium cellulosum So ce56 (Prokaryotes > Bacteria > Myxococcota > Sorangium)
Projected from a reference pathway through KEGG orthologs, so not all of it need apply to this organism.
Class: Genetic Information Processing > Transcription

[Genes]
* rpoB (sce0410): DNA-directed RNA polymerase [K03043; EC 2.7.7.6]
* rpoC (sce0411): DNA-directed RNA polymerase, beta' subunit [K03046; EC 2.7.7.6]
* rpoA (sce7936): DNA-directed RNA polymerase, alpha subunit [K03040; EC 2.7.7.6]
* sce7258: putative DNA-directed RNA polymerase, omega subunit [K03060; EC 2.7.7.6]
